2775506928_genes (wtscott31/megasphaera-mjr8396c-gem): D-galactarate degradation I
Organism: an organism or community that the file does not name
4 reactions and 4 genes.

- H+ + Tartronate semialdehyde + NADH => NAD + Glycerate in the cytosol. (R)-Glycerate:NAD+ oxidoreductase (EC 1.1.1.60), encoded by 2776383455.
- ATP + Glycerate => H+ + ADP + 2-Phospho-D-glycerate in the cytosol. ATP:(R)-glycerate 2-phosphotransferase (EC 2.7.1.165), encoded by 2776382973.
- H+ + Tartronate semialdehyde + NADPH => NADP + Glycerate in the cytosol. (R)-Glycerate:NADP+ oxidoreductase (EC 1.1.1.60), encoded by 2776383455.
- D-Mucic acid => H2O + 5-Dehydro-4-deoxy-D-glucarate in the cytosol. galactarate hydro-lyase (5-dehydro-4-deoxy-D-glucarate-forming) (EC 4.2.1.42), encoded by 2776381458 or 2776381906.

Genes: 2776383455, 2776381458, 2776381906, 2776382973